azospira_genomic (mishakula-group/community_sampling): toxoflavin biosynthesis
Organism: an organism or community that the file does not name
4 reactions and 4 genes.
The model file names no subsystems; reactions are grouped by the subsystem or pathway that their identifiers have in BiGG, VMH, KEGG or MetaCyc, so a group may be only a fragment of its pathway.

- 3 H2O0 [oryzae_c] + GTP0 [oryzae_c] + 0.01 oryzae_GTPCII2_oryzae_c upper bound [fraction_reaction] -> PPi0 [oryzae_c] + 3 H+0 [oryzae_c] + Formate0 [oryzae_c] + 2,5-Diamino-6-(5'-phosphoribosylamino)-4-pyrimidineone0 [oryzae_c]. GTP 7,8-8,9-dihydrolase (diphosphate-forming) (EC 3.5.4.25), encoded by oryzae_NC_016616_1_709629_708445 or oryzae_NC_016616_1_710972_710394.
- H2O0 [oryzae_c] + H+0 [oryzae_c] + 2,5-Diamino-6-(5'-phosphoribosylamino)-4-pyrimidineone0 [oryzae_c] + 0.01 oryzae_DHPPDA2_oryzae_c upper bound [fraction_reaction] -> NH30 [oryzae_c] + 5-Amino-6--5-phosphoribosylaminouracil0 [oryzae_c]. 2,5-Diamino-6-hydroxy-4-(5-phosphoribosylamino)-pyrimidine 2-aminohydrolase (EC 3.5.4.26), encoded by oryzae_NC_016616_1_1330426_1331484.
- NADP0 [oryzae_c] + 5-Amino-6--5-phosphoribitylaminouracil0 [oryzae_c] + 0.01 oryzae_APRAUR_oryzae_c upper bound [fraction_reaction] <-> H+0 [oryzae_c] + NADPH0 [oryzae_c] + 5-Amino-6--5-phosphoribosylaminouracil0 [oryzae_c] + 0.01 oryzae_APRAUR_oryzae_c lower bound [fraction_reaction]. 5-amino-6-(5-phosphoribitylamino)uracil:NADP+ 1'-oxidoreductase (EC 1.1.1.193), encoded by oryzae_NC_016616_1_1330435_1331493.
- H2O0 [oryzae_c] + H+0 [oryzae_c] + 2,5-diamino-6-ribitylamino-4(3H)-pyrimidinone 5'-phosphate0 [oryzae_c] + 0.01 oryzae_rxn10506_oryzae_c0_oryzae_c upper bound [fraction_reaction] -> NH30 [oryzae_c] + 5-Amino-6--5-phosphoribitylaminouracil0 [oryzae_c]. 2,5-diamino-6-ribitylamino-4(3H)-pyrimidinone 5'-phosphate deaminase (EC 3.5.4.26), encoded by oryzae_NC_016616_1_1330426_1331484.

Genes: oryzae_NC_016616_1_709629_708445, oryzae_NC_016616_1_710972_710394, oryzae_NC_016616_1_1330435_1331493, oryzae_NC_016616_1_1330426_1331484